# Ascorbate and aldarate metabolism - Dysgonomonas sp. HDW5B
KEGG pathway dyh00053
Organism: Dysgonomonas sp. HDW5B (Prokaryotes > Bacteria > Bacteroidota > Dysgonomonas)
The steps and any description are KEGG's general ones. This genome's genes are matched to them by orthology.
Only part of this genome's gene assignments is listed here.
Class: Metabolism > Carbohydrate metabolism

[Reactions]
UDP-glucose => UDP-glucuronate. UDP-glucose + H2O + 2 NAD+ <=> UDP-glucuronate + 2 NADH + 2 H+ (R00286, EC 1.1.1.22). Catalysed by UDPglucose 6-dehydrogenase: G7051_07280, G7051_11025.
L-Gulonate <=> L-Gulono-1,4-lactone. L-Gulono-1,4-lactone + H2O <=> L-Gulonate (R02933, EC 3.1.1.17). Catalysed by gluconolactonase: G7051_01735.
L-Ribulose 5-phosphate <=> D-Xylulose 5-phosphate (R05850, EC 5.1.3.4). Catalysed by L-ribulose-5-phosphate 4-epimerase: araD (G7051_06375).
L-Galactono-1,5-lactone => L-Galactonate. L-Galactono-1,5-lactone + H2O <=> L-Galactonate (R12155, EC 3.1.1.-). Catalysed by L-galactono-1,5-lactonase: G7051_15630.
L-Galactonate => D-Tagaturonate. L-Galactonate + NAD+ <=> D-Tagaturonate + NADH + H+ (R12146, EC 1.1.1.414). Catalysed by L-galactonate 5-dehydrogenase: G7051_15640.
